A KEGG organism pathway
Organism: Sphaerodactylus townsendi (Townsend's least gecko) (Eukaryotes > Animals > Reptiles > Squamata)
The steps and any description are KEGG's general ones. This genome's genes are matched to them by orthology.

Reaction sequence 1
1) Oxaloacetate + Acetyl-CoA => Citrate. Citrate + CoA <=> Acetyl-CoA + H2O + Oxaloacetate (R00351, EC 2.3.3.1). Catalysed by citrate synthase: CS (125429386).
2) Citrate => Isocitrate. Citrate <=> cis-Aconitate + H2O (R01325, EC 4.2.1.3). Catalysed by aconitate hydratase: ACO2 (125435805), ACO1 (125436212). Then: Isocitrate <=> cis-Aconitate + H2O (R01900, EC 4.2.1.3). Catalysed by aconitate hydratase: ACO2, ACO1. Alternatively: Citrate <=> Isocitrate (R01324, EC 4.2.1.3). Catalysed by aconitate hydratase: ACO2, ACO1.
3) Isocitrate => 2-Oxoglutarate. Isocitrate + NADP+ <=> Oxalosuccinate + NADPH + H+ (R01899, EC 1.1.1.42). Catalysed by isocitrate dehydrogenase: IDH2 (125424485), IDH1 (125427057). Then: Oxalosuccinate <=> 2-Oxoglutarate + CO2 (R00268, EC 1.1.1.42). Catalysed by isocitrate dehydrogenase: IDH2, IDH1. Alternatively: Isocitrate + NADP+ <=> 2-Oxoglutarate + CO2 + NADPH + H+ (R00267, EC 1.1.1.42). Catalysed by isocitrate dehydrogenase: IDH2, IDH1. Alternatively: Isocitrate + NAD+ <=> 2-Oxoglutarate + CO2 + NADH + H+ (R00709, EC 1.1.1.41). Catalysed by isocitrate dehydrogenase (NAD+): IDH3A (125424574), IDH3G (125429239), IDH3B (125440248).

Further reactions
3-Methyl-2-oxobutanoic acid <=> L-Valine. L-Valine + 2-Oxoglutarate <=> 3-Methyl-2-oxobutanoic acid + L-Glutamate (R01214, EC 2.6.1.42). Catalysed by branched-chain amino acid aminotransferase: BCAT1 (125434683), BCAT2 (125445302).
(S)-3-Methyl-2-oxopentanoic acid <=> L-Isoleucine. L-Isoleucine + 2-Oxoglutarate <=> (S)-3-Methyl-2-oxopentanoic acid + L-Glutamate (R02199, EC 2.6.1.42). Catalysed by branched-chain amino acid aminotransferase: BCAT1, BCAT2.
N-Acetylornithine => L-Ornithine. N-Acetylornithine + H2O <=> Acetate + L-Ornithine (R00669, EC 3.5.1.14). Catalysed by aminoacylase: ACY1 (125429604).
2-Oxoglutarate <=> L-Glutamate. L-Alanine + 2-Oxoglutarate <=> Pyruvate + L-Glutamate (R00258, EC 2.6.1.2). Catalysed by alanine transaminase: GPT (125425142), GPT2 (125443511).
Links 2-Oxoglutarate + L-Phenylalanine and L-Glutamate + Phenylpyruvate. L-Phenylalanine + 2-Oxoglutarate <=> Phenylpyruvate + L-Glutamate (R00694, EC 2.6.1.1). Catalysed by aspartate aminotransferase, cytoplasmic: GOT1 (125438342), 125438461, GOT1L1 (125442033); aspartate aminotransferase, mitochondrial: GOT2 (125443492).
Links 2-Oxoglutarate + L-Tyrosine and L-Glutamate + 3-(4-Hydroxyphenyl)pyruvate. L-Tyrosine + 2-Oxoglutarate <=> 3-(4-Hydroxyphenyl)pyruvate + L-Glutamate (R00734, EC 2.6.1.1). Catalysed by aspartate aminotransferase, cytoplasmic: GOT1, 125438461, GOT1L1; aspartate aminotransferase, mitochondrial: GOT2.
2-Oxoglutarate => Succinyl-CoA. 2-Oxoglutarate + CoA + NAD+ <=> Succinyl-CoA + CO2 + NADH + H+ (R08549, EC 1.2.1.105). Catalysed by 2-oxoglutarate dehydrogenase E1 component: 125438354, OGDH (125441698); dihydrolipoyl dehydrogenase: DLD (125435147); 2-oxoglutarate dehydrogenase E2 component (dihydrolipoamide succinyltransferase): DLST (125426625).
2-Oxoadipate => Glutaryl-CoA. 2-Oxoadipate + CoA + NAD+ <=> Glutaryl-CoA + CO2 + NADH + H+ (R01933, EC 1.2.1.-). Catalysed by dihydrolipoyl dehydrogenase: DLD; 2-oxoglutarate dehydrogenase E2 component (dihydrolipoamide succinyltransferase): DLST; 2-oxoadipate dehydrogenase E1 component: DHTKD1 (125435027).
2-Oxoadipate <=> L-2-Aminoadipate. L-2-Aminoadipate + 2-Oxoglutarate <=> 2-Oxoadipate + L-Glutamate (R01939, EC 2.6.1.39). Catalysed by kynurenine/2-aminoadipate aminotransferase: 125440104, AADAT (125440150).
Pyruvate => Acetyl-CoA. Pyruvate + CoA + NAD+ <=> Acetyl-CoA + CO2 + NADH + H+ (R00209, EC 1.2.1.104). Catalysed by pyruvate dehydrogenase E1 component subunit alpha: PDHA1 (125430838); pyruvate dehydrogenase E1 component subunit beta: PDHB (125428352); dihydrolipoyl dehydrogenase: DLD; pyruvate dehydrogenase E2 component (dihydrolipoyllysine-residue acetyltransferase): DLAT (125441936).
3-Methyl-2-oxobutanoic acid => 2-Methylpropanoyl-CoA. 3-Methyl-2-oxobutanoic acid + CoA + NAD+ <=> 2-Methylpropanoyl-CoA + CO2 + NADH + H+ (R01210, EC 1.2.1.25). Catalysed by 2-oxoisovalerate dehydrogenase E1 component subunit alpha: BCKDHA (125435882); 2-oxoisovalerate dehydrogenase E1 component subunit beta: BCKDHB (125432105); dihydrolipoyl dehydrogenase: DLD; 2-oxoisovalerate dehydrogenase E2 component (dihydrolipoyl transacylase): DBT (125432855).
2-Oxobutanoate <=> (S)-2-Aminobutanoate. (S)-2-Aminobutanoate + 2-Oxoglutarate <=> 2-Oxobutanoate + L-Glutamate (R10991, EC 2.6.1.42). Catalysed by branched-chain amino acid aminotransferase: BCAT1, BCAT2.
2-Oxobutanoate <=> (S)-2-Aminobutanoate. L-Alanine + 2-Oxobutanoate <=> Pyruvate + (S)-2-Aminobutanoate (R10992, EC 2.6.1.44). Catalysed by alanine-glyoxylate transaminase / (R)-3-amino-2-methylpropionate-pyruvate transaminase: AGXT2 (125436899).
(S)-3-Methyl-2-oxopentanoic acid => (S)-2-Methylbutanoyl-CoA. (S)-3-Methyl-2-oxopentanoic acid + CoA + NAD+ <=> (S)-2-Methylbutanoyl-CoA + CO2 + NADH + H+ (R03171, EC 1.2.1.25). Catalysed by 2-oxoisovalerate dehydrogenase E1 component subunit alpha: BCKDHA; 2-oxoisovalerate dehydrogenase E1 component subunit beta: BCKDHB; dihydrolipoyl dehydrogenase: DLD; 2-oxoisovalerate dehydrogenase E2 component (dihydrolipoyl transacylase): DBT.
Oxaloacetate <=> L-Aspartate. L-Aspartate + 2-Oxoglutarate <=> Oxaloacetate + L-Glutamate (R00355, EC 2.6.1.1). Catalysed by aspartate aminotransferase, cytoplasmic: GOT1, 125438461, GOT1L1; aspartate aminotransferase, mitochondrial: GOT2.
4-Methyl-2-oxopentanoate <=> L-Leucine. L-Leucine + 2-Oxoglutarate <=> 4-Methyl-2-oxopentanoate + L-Glutamate (R01090, EC 2.6.1.42). Catalysed by branched-chain amino acid aminotransferase: BCAT1, BCAT2.
4-Methyl-2-oxopentanoate => 3-Methylbutanoyl-CoA. 4-Methyl-2-oxopentanoate + CoA + NAD+ <=> 3-Methylbutanoyl-CoA + CO2 + NADH + H+ (R01651, EC 1.2.1.25). Catalysed by 2-oxoisovalerate dehydrogenase E1 component subunit alpha: BCKDHA; 2-oxoisovalerate dehydrogenase E1 component subunit beta: BCKDHB; dihydrolipoyl dehydrogenase: DLD; 2-oxoisovalerate dehydrogenase E2 component (dihydrolipoyl transacylase): DBT.
L-Alanine <=> Pyruvate. L-Alanine + Glyoxylate <=> Pyruvate + Glycine (R00369, EC 2.6.1.44). Catalysed by alanine-glyoxylate transaminase / (R)-3-amino-2-methylpropionate-pyruvate transaminase: AGXT2; alanine-glyoxylate transaminase / serine-glyoxylate transaminase / serine-pyruvate transaminase: AGXT (125438641).
Links 2-Oxo-5-methylthiopentanoic acid and Homomethionine. 2-Oxo-5-methylthiopentanoic acid + L-Amino acid <=> Homomethionine + 2-Oxo acid (R08622, EC 2.6.1.-). Catalysed by branched-chain amino acid aminotransferase: BCAT1, BCAT2.
Links 2-Oxo-6-methylthiohexanoic acid and Dihomomethionine. 2-Oxo-6-methylthiohexanoic acid + L-Amino acid <=> Dihomomethionine + 2-Oxo acid (R08626, EC 2.6.1.-). Catalysed by branched-chain amino acid aminotransferase: BCAT1, BCAT2.

The pathway described above: 2-Oxocarboxylic acid metabolism - Sphaerodactylus townsendi (Townsend's least gecko)
KEGG pathway stow01210
Class: Pathway map

2-Oxocarboxylic acids, also called 2-oxo acids and alpha-keto acids, are the most elementary set of metabolites that includes pyruvate (2-oxopropanoate), 2-oxobutanoate, oxaloacetate (2-oxosuccinate) and 2-oxoglutarate. This diagram illustrates the architecture of chain extension and modification reaction modules for 2-oxocarboxylic acids. The chain extension module RM001 is a tricarboxylic pathway where acetyl-CoA derived carbon is used to extend the chain length by one. The chain modification modules RM002 (including RM032) and RM033, together with a reductive amination step (RC00006 or RC00036), generate basic and branched-chain amino acids, respectively. The modification module RM030 is used in the biosynthesis of glucosinolates, a class of plant secondary metabolites, for conversion to oxime followed by addition of thio-glucose moiety. Furthermore, the chain extension from 2-oxoadipate to 2-oxosuberate is followed by coenzyme B biosynthesis in methonogenic archaea.

Modules complete in this genome
Lysine degradation, lysine => saccharopine => acetoacetyl-CoA (M00032)
Citrate cycle, first carbon oxidation, oxaloacetate => 2-oxoglutarate (M00010)
Pyruvate oxidation, pyruvate => acetyl-CoA (M00307)
